Fischerella-sp-NIES-3754 (paromita98/RECONSTRUCTION-OF-GENOME-SCALE-METABOLIC-MODEL): succinate to cytochrome bd oxidase electron transfer
Organism: an organism or community that the file does not name
6 reactions and 1 gene.

reaction | equation | compartment | EC | gene rule | PMID
fumarate reductase | Fumarate + Menaquinol 8 -> Succinate + Menaquinone 8 | cytosol | 1.3.5.1 | - | -
fumarate reductase complex (i.e. FRD, involved in anaerobic respiration, repressed in aerobic respiration) | Succinate + Ubiquinone-8 -> Fumarate + Ubiquinol-8 | cytosol | 1.3.5.1 | NZ_AP017305_1_199129_200775 | -
fumarate reductase | Fumarate + 2-Demethylmenaquinol 8 -> Succinate + 2-Demethylmenaquinone 8 | cytosol | 1.3.5.1 | - | -
Succinic dehydrogenase | Succinate + Ubiquinone-6 -> Fumarate + Ubiquinol-6 | cytosol | 1.3.5.1 | NZ_AP017305_1_199129_200775 | -
succinate dehydrogenase (menaquinol 7:0 proton) | Fumarate [cytosol] + mql7 [extracellular space] <-> Succinate [cytosol] + Menaquinone 7 [extracellular space] | several | 1.3.5.1 | - | -
succinate dehydrogenase (methylmenaquinol 7: 0proton) | Fumarate [cytosol] + methymenaquinol 7 [extracellular space] -> Succinate [cytosol] + methylmenaquinone 7 [extracellular space] | several | 1.3.5.1 | - | -